One subsystem of 525284.18 (emmamglass/bacterialvaginosis_interactions), a genome-scale metabolic model of Gardnerella vaginalis ATCC 14019: 3 reactions and 2 genes.
The model file names no subsystems; reactions are grouped by the subsystem or pathway that their identifiers have in BiGG, VMH, KEGG or MetaCyc, so a group may be only a fragment of its pathway.
Gene identifiers with a prefix, such as gvg:HMPREF0421_20336, appear to be sequence matches in KEGG and can belong to other species.

reaction | equation | compartment | EC | gene rule | PMID
PYRIDOXINE-4-DEHYDROGENASE-RXN | Pyridoxol + NADP <-> Pyridoxal + NADPH + H+ | cytosol | 1.1.1.65 | gvg:HMPREF0421_20336 | -
ATP:pyridoxal 5'-phosphotransferase | ATP + Pyridoxal <-> ADP + Pyridoxal phosphate + H+ | cytosol | 2.7.1.35 | - | -
O-Phospho-4-hydroxy-L-threonine phospho-lyase (adding water) | 4-(Phosphonooxy)-threonine + H2O -> 4-Hydroxy-L-threonine + Phosphate | cytosol | 4.2.3.1 | gvg:HMPREF0421_20865 | -

Genes: gvg:HMPREF0421_20336, gvg:HMPREF0421_20865

Subsystem: Vitamin B6 metabolism